Lactobacillus sp. FMNP02 (Tjmoutinho/Lactobacillus): Pentose and glucuronate interconversions
Organism: Lactobacillus sp. FMNP02
7 reactions and 9 genes.
The model file names no subsystems; reactions are grouped by the subsystem or pathway that their identifiers have in BiGG, VMH, KEGG or MetaCyc, so a group may be only a fragment of its pathway.

1. D-xylose aldose-ketose-isomerase (rxn01044_c), EC 5.3.1.5
   Xylose <-> D-Lyxulose  (cytosol)
   Genes: 1590063_._3_._peg_._323

2. UTP:alpha-D-glucose-1-phosphate uridylyltransferase (rxn00213_c), EC 2.7.7.9
   UTP + Glucose-1-phosphate <-> PPi + UDP-glucose  (cytosol)
   Genes: 1590063_._3_._peg_._298

3. ATP:L-xylulose 1-phosphotransferase (rxn01390_c), EC 2.7.1.5
   ATP + L-Lyxulose <-> ADP + H+ + L-Xylulose 1-phosphate  (cytosol)
   Genes: 1590063_._3_._peg_._2485 or 1590063_._3_._peg_._2526

4. L-xylulose 1-phosphate glycolaldehyde-lyase (glycerone-phosphate-forming) (rxn01308_c), EC 4.1.2.19
   L-Xylulose 1-phosphate <-> Glycerone-phosphate + Glycolaldehyde  (cytosol)
   Genes: 1590063_._3_._peg_._2099

5. L-ribulose-5-phosphate 3-epimerase (rxn02321_c), EC 5.-.-.-, 5.1.3.1, 5.1.3.22
   L-ribulose-5-phosphate <-> L-Xylulose 5-phosphate  (cytosol)
   Genes: 1590063_._3_._peg_._1016 or 1590063_._3_._peg_._1726

6. L-Arabitol:NADP+ 1-oxidoreductase (rxn01291_c), EC 1.1.1.21
   NADP + L-Lyxitol <-> NADPH + H+ + L-Arabinose  (cytosol)
   Genes: 1590063_._3_._peg_._2042

7. L-Arabinose aldose-ketose-isomerase (rxn01292_c), EC 5.3.1.4
   L-Arabinose <-> L-Ribulose  (cytosol)
   Genes: 1590063_._3_._peg_._1970

Genes: 1590063_._3_._peg_._1970, 1590063_._3_._peg_._323, 1590063_._3_._peg_._298, 1590063_._3_._peg_._2485, 1590063_._3_._peg_._2526, 1590063_._3_._peg_._1016, 1590063_._3_._peg_._1726, 1590063_._3_._peg_._2042, 1590063_._3_._peg_._2099